AGORA2 Yersinia pseudotuberculosis B 6863: Pyrimidine catabolism
Organism: Yersinia pseudotuberculosis B 6863
12 reactions and 17 genes.

- 2-Deoxy-5-hydroxymethylcytidine-5-diphosphate + ATP <-> 2-Deoxy-5-hydroxymethylcytidine-5-triphosphate + ADP in the cytosol. ATP:2-deoxy-5-hydroxymethylcytidine-5-diphosphate phosphotransferase, encoded by ndk [WP_004875799.1].
- cytosine + Water + proton -> Ammonium + uracil in the cytosol. Cytosine Deaminase (EC 3.5.4.1), encoded by QZ04_RS04410 or WP_002228747.1.
- hydrogenphosphate + Uridine <-> alpha-D-Ribose 1-phosphate + uracil in the cytosol. Pyrimidine-Nucleoside Phosphorylase (Uracil) (EC 2.4.2.2, 2.4.2.3), encoded by QZ04_RS03055 or udp [WP_002211528.1].
- Cytidine + Water + proton -> Ammonium + Uridine in the cytosol. Cytidine Deaminase (EC 3.5.4.5), encoded by (WP_002211969.1 or QZ04_RS01140) or QZ04_RS14375.
- dCTP + 2 Water -> dUMP + Ammonium + Diphosphate in the cytosol. dCTP aminohydrolase (dUMP-forming), encoded by QZ04_RS01140 or WP_002211969.1.
- dUMP + Water -> Deoxyuridine + hydrogenphosphate in the cytosol. 5-Nucleotidase (dUMP) (EC 3.1.3.5, 3.1.3.89), encoded by QZ04_RS13015.
- Deoxycytidine + Water + proton -> Deoxyuridine + Ammonium in the cytosol. Deoxycytidine Deaminase (EC 3.5.4.5), encoded by (QZ04_RS01140 or WP_002211969.1) or QZ04_RS14375.
- dUTP + Water -> dUMP + proton + Diphosphate in the cytosol. DUTP Diphosphatase (EC 3.6.1.-, 3.6.1.23, 3.6.1.9), encoded by (WP_038824333.1 or QZ04_RS02470) or (ybjG [WP_002208768.1] or QZ04_RS05965 or bacA [WP_002212198.1]).
- 5-Methylcytosine + Water + proton -> Ammonium + Thymine in the cytosol. 5-Methylcytosine aminohydrolase (EC 3.5.4.1), encoded by WP_002228747.1 or QZ04_RS04410.
- hydrogenphosphate + Thymidine <-> 2-Deoxy-D-ribose 1-phosphate + Thymine in the cytosol. Thymidine Phosphorylase (EC 2.4.2.2, 2.4.2.4), encoded by QZ04_RS12610 or deoA [WP_011191687.1].
- proton + Nicotinamide adenine dinucleotide - reduced + Thymine -> 5,6-dihydrothymine + Nicotinamide adenine dinucleotide in the cytosol. 5, 6-Dihydrothymine:NAD+ Oxidoreductase (EC 1.3.1.1), encoded by priC [WP_002208610.1].
- 5,6-dihydrouracil + Nicotinamide adenine dinucleotide -> proton + Nicotinamide adenine dinucleotide - reduced + uracil in the cytosol. 5, 6-Dihydrouracil:NAD+ Oxidoreductase (EC 1.3.1.1), encoded by priC [WP_002208610.1].

Genes: ndk, QZ04_RS04410, WP_002228747.1, WP_002211969.1, QZ04_RS01140, QZ04_RS14375, WP_038824333.1, QZ04_RS02470, ybjG, QZ04_RS05965, bacA, QZ04_RS13015, QZ04_RS03055, udp, QZ04_RS12610, deoA, priC